NT5007 (franciscozorrilla/melanie_screen_GEMs), a genome-scale metabolic model of an organism or community that the file does not name: subsystems with one or two reactions
The model file names no subsystems; reactions are grouped by the subsystem or pathway that their identifiers have in BiGG, VMH, KEGG or MetaCyc, so a group may be only a fragment of its pathway.

1 2 Propanediol Catabolism
1. R Propane 1 2 diol dehydratase (12PPDRDH)
   (R)-Propane-1,2-diol => H2O + Propanal  (cytosol)

Ubiquinone and other terpenoid-quinone biosynthesis
1. 2 succinyl 6 hydroxy 2 4 cyclohexadiene 1 carboxylate synthase (2S6HCCi), EC 2.2.1.9, 2.5.1.64, 4.1.1.71
   2-Oxoglutarate + H+ + Isochorismate => 2-Succinyl-6-hydroxy-2,4-cyclohexadiene-1-carboxylate + CO2 + Pyruvate  (cytosol)

Benzoate degradation
1. 3-oxoadipyl-CoA thiolase (3OXCOAT), EC 2.3.1.174
   CoA + 3-Oxoadipyl-CoA => Acetyl-CoA + Succinyl-CoA  (cytosol)
   Genes: NZ_WBOA01000001_1_181

Aminosugars metabolism
1. Phosphoacetylglucosamine mutase (ACGAMPM), EC 5.4.2.3
   N-Acetyl-D-glucosamine 6-phosphate <=> N-Acetyl-D-glucosamine 1-phosphate  (cytosol)

Fatty Acid Degradation
1. Acyl-CoA dehydrogenase (butanoyl-CoA) (ACOAD1), EC 1.3.99.2
   Crotonoyl-CoA + H+ + NADH => Butanoyl-CoA + NAD+  (cytosol)
2. Fatty acid  CoA ligase  tetradecanoate (FACOAL140)
   ATP + CoA + Tetradecanoate (n-C14:0) => AMP + Diphosphate + Tetradecanoyl-CoA (n-C14:0CoA)  (cytosol)

Vitamins & Cofactor Biosynthesis
1. [acyl-carrier-protein] phosphodiesterase (ACPpds), EC 3.1.4.14
   Acyl carrier protein + H2O => Apoprotein + H+ + Pantetheine 4'-phosphate  (cytosol)

Propanoate metabolism
1. Acetyl-CoA synthase (propionate) (ACS2), EC 6.2.1.17
   ATP + CoA + Propionate (n-C3:0) => AMP + Propanoyl-CoA + Diphosphate  (cytosol)
2. Propionyl-CoA carboxylase (PPCOAC), EC 6.4.1.3
   ATP + Bicarbonate + Propanoyl-CoA => ADP + H+ + (S)-Methylmalonyl-CoA + Phosphate  (cytosol)

Alternate Carbon, Butanediol Metabolism
1. Acetoin dehydrogenase (ACTD2)
   CoA + NAD+ + R Acetoin => Acetaldehyde + Acetyl-CoA + H+ + NADH  (cytosol)
   Genes: NZ_WBOA01000001_1_9

Pyruvate Met
1. Acylphosphatase (2) (ACYP_2), EC 3.6.1.7
   Acetyl phosphate + H2O => Acetate + H+ + Phosphate  (cytosol)
   Genes: NZ_WBOA01000001_1_160

Thiamine metabolism
1. 4 amino 5 hydroxymethyl 2 methylpyrimidine synthetase (AHMMPS)
   5-amino-1-(5-phospho-D-ribosyl)imidazole + 2 H+ => 4-Amino-5-hydroxymethyl-2-methylpyrimidine + Glycolaldehyde + Phosphate  (cytosol)
2. Thiaminase (TMN), EC 3.5.99.2
   H2O + Thiamin => 4-Amino-5-hydroxymethyl-2-methylpyrimidine + 4-Methyl-5-(2-hydroxyethyl)-thiazole + H+  (cytosol)

Coenzymes and prosthetic groups
1. 4 amino 5 hydroxymethyl 2 methylpyrimidine synthetase (AHMMPS_1)
   5-amino-1-(5-phospho-D-ribosyl)imidazole + H2O => 4-Amino-5-hydroxymethyl-2-methylpyrimidine + Glycolaldehyde + 0.5 O2 + Phosphate  (cytosol)

Purine metabolism (De novo)
1. Phosphoribosylaminoimidazole carboxylase  ATP dependent (AIRC1)
   5-amino-1-(5-phospho-D-ribosyl)imidazole + ATP + CO2 + H2O => 5-amino-1-(5-phospho-D-ribosyl)imidazole-4-carboxylate + ADP + 2 H+ + Phosphate  (cytosol)

IMP Biosynthesis
1. Phosphoribosylaminoimidazole carboxylase (AIRCr), EC 4.1.1.21
   5-amino-1-(5-phospho-D-ribosyl)imidazole + CO2 <=> 5-amino-1-(5-phospho-D-ribosyl)imidazole-4-carboxylate + H+  (cytosol)

TCA cycle
1. Pyruvate dehydrogenase (dihydrolipoamide dehydrogenase) reversible (PDHcr), EC 1.8.1.4
   NAD+ + Dihydrolipoamide => H+ + NADH + Lipoamide  (cytosol)
   Genes: NZ_WBOA01000001_1_9
2. Oxoglutarate dehydrogenase (lipoamide) (AKGDa), EC 1.2.4.2
   2-Oxoglutarate + H+ + Lipoamide <=> CO2 + S Succinyldihydrolipoamide  (cytosol)

Stickland Reaction
1. D-alanine transaminase (ALATA_D), EC 2.6.1.21
   2-Oxoglutarate + D-Alanine <=> D-Glutamate + Pyruvate  (cytosol)

Glycerolipid metabolism
1. Alcohol dehydrogenase  glycerol  NADP (ALCD19y), EC 1.1.1.72
   D-Glyceraldehyde + H+ + NADPH => Glycerol + NADP+  (cytosol)
   Genes: NZ_WBOA01000002_1_383

Ubiquinone Biosynthesis
1. S-adenosylmethione:2-demthylmenaquinone methyltransferase (menaquinone 8) (AMMQT8)
   2-Demethylmenaquinone 8 + S-Adenosyl-L-methionine + H+ => S-Adenosyl-L-homocysteine + Menaquinol 8  (cytosol)

beta-Alanine metabolism
1. B alanine pyruvate aminotransferase (APATr), EC 2.6.1.18
   Beta-Alanine + Pyruvate <=> L-Alanine + Malonate semialdehyde  (cytosol)

Alternate Carbon and Nitrogen source, Amines and Polyamines Metabolism
1. Betaine-aldehyde dehydrogenase (BETALDHy), EC 1.2.1.8
   Betaine aldehyde + H2O + NADP+ => Glycine betaine + 2 H+ + NADPH  (cytosol)
2. CHOLINE-SULFATASE-RXN (CHOLSH), EC 3.1.6.6
   H2O + Choline sulfate => Choline + H+ + Sulfate  (cytosol)

Lipid & Cell Wall Metabolism
1. CDP-Diacylglycerol pyrophostatase (Saureus) (CDAPPA_SA)
   H2O + 0.02 CDPdiacylglycerol (Saureus) => CMP + 2 H+ + 0.02 Phosphatidate (Saureus)  (cytosol)
2. CDP-Diacylglycerol synthetase (Saureus) (DASYN_SA)
   CTP + H+ + 0.02 Phosphatidate (Saureus) <=> Diphosphate + 0.02 CDPdiacylglycerol (Saureus)  (cytosol)
   Genes: NZ_WBOA01000001_1_740

Other Amino Acid Metabolism
1. Choline dehydrogenase (CHOLD), EC 1.1.1.1
   Choline + NAD+ => Betaine aldehyde + H+ + NADH  (cytosol)
2. NH4OH dissociation (NH4OHDs)
   H+ + Ammonium hydroxide <=> H2O + Ammonium  (cytosol)

Other function
1. Choline dehydrogenase  FAD dependent (CHOLD2), EC 1.1.99.1
   Choline + FAD => Betaine aldehyde + FADH2  (cytosol)

Secondary transporters
1. Chorismate transport inout via proton symport (CHORt2)
   H+ [extracellular space] + Chorismate [extracellular space] <=> Chorismate [cytosol] + H+ [cytosol]

Lysine biosynthesis
1. Dihydrodipicolinate reductase (NADH) reversible (DHDPRx_r), EC 1.3.1.26
   2,3-Dihydrodipicolinate + H+ + NADH <=> NAD+ + 2,3,4,5-Tetrahydrodipicolinate  (cytosol)

Phenylacetyl-CoA pathway
1. 1,2-Dihydroxy-1,2-dihydrophenylacetyl-CoA Hydratase/Isomerase/Ketothiolase complex (DHPACCOAHIT)
   CoA + 2 H2O + 1,2-Dihydroxy-1,2-dihydrophenylacetyl-CoA => (3S)-3-Hydroxyadipyl-CoA + Acetyl-CoA + H+ + H2  (cytosol)

Tetrahydrobiopterin
1. 6,7-dihydropteridine reductase (DHPR), EC 1.5.1.34
   H+ + NADH + 6,7-Dihydrobiopterin => NAD+ + Tetrahydrobiopterin  (cytosol)

Fructose and mannose metabolism
1. D Fructose 1 phosphate D glyceraldehyde 3 phosphate lyase (FBA2), EC 4.1.2.13
   D-Fructose 1-phosphate <=> Dihydroxyacetone phosphate + D-Glyceraldehyde  (cytosol)
   Genes: NZ_WBOA01000001_1_1082
2. Mannose 1 phosphate guanylyltransferase (MAN1PT), EC 2.7.7.13
   GTP + H+ + D-Mannose 1-phosphate => GDP-D-mannose + Diphosphate  (cytosol)

Phosphate and sulfur
1. FmnRD dependent monooxygenase  methanesulfonate (FDMO_1)
   Methanesulfonate + O2 + Flavin mononucleotide reduced => Formaldehyde + FMN + H+ + H2O + Sulfite  (cytosol)
2. FMN dependent monooxygenase  butanesulfonate (FDMO2_1)
   O2 + Butanesulfonate + Flavin mononucleotide reduced => Butanal + FMN + H+ + H2O + Sulfite  (cytosol)

Iron uptake and metabolism
1. Flavodoxin reductase (NADPH) (FLDR2)
   2 Flavodoxin semi oxidized + NADPH => 2 Flavodoxin reduced + H+ + NADP+  (cytosol)

One carbon pool by folate
1. Glycine cleavage complex (GCCb), EC 2.1.2.10
   5,6,7,8-Tetrahydrofolate + S Aminomethyldihydrolipoylprotein => 5,10-Methylenetetrahydrofolate + Ammonium + Dihydrolipolprotein  (cytosol)

Glutamate metabolism
1. Glutamine synthetase (GLNS), EC 6.3.1.2
   ATP + L-Glutamate + Ammonium => ADP + L-Glutamine + H+ + Phosphate  (cytosol)
   Genes: NZ_WBOA01000001_1_176
2. Glutaminase (GLUN), EC 6.3.5.5
   L-Glutamine + H2O => L-Glutamate + Ammonium  (cytosol)
   Genes: NZ_WBOA01000001_1_1042

Putative Transporters
1. 4-aminobutyrate/glutamate antiport (GLUABUTt7)
   4-Aminobutanoate [cytosol] + L-Glutamate [extracellular space] <=> L-Glutamate [cytosol] + 4-Aminobutanoate [extracellular space]
   Genes: NZ_WBOA01000002_1_360

DGLU transport
1. D glutamate transport in via proton symport (GLU_Dt2)
   H+ [extracellular space] + D-Glutamate [extracellular space] => D-Glutamate [cytosol] + H+ [cytosol]

Glyoxylate Metabolism
1. Glycerate kinase (GLYCK), EC 2.7.1.31
   ATP + (R)-Glycerate => 3-Phospho-D-glycerate + ADP + H+  (cytosol)
   Genes: NZ_WBOA01000002_1_62

Hydrogen production
1. Bidirectional [NiFe] Hydrogenase (H2ASE_syn), EC 1.12.1.5
   H2 + NADP+ => H+ + NADPH  (cytosol)

Fatty acid elongation
1. B-ketoacyl synthetase (palmitate, n-C16:0) (KAS8), EC 2.3.1.85
   Acetyl-CoA + 20 H+ + 7 Malonyl-CoA + 14 NADPH => 7 CO2 + 8 CoA + 6 H2O + Hexadecanoate (n-C16:0) + 14 NADP+  (cytosol)
   Genes: NZ_WBOA01000001_1_214

Terpenoid backbone biosynthesis
1. 2C-methyl-D-erythritol 2,4 cyclodiphosphate dehydratase (MECDPDH_syn)
   2-C-methyl-D-erythritol 2,4-cyclodiphosphate + NADPH => 1-hydroxy-2-methyl-2-(E)-butenyl 4-diphosphate + H2O + NADP+  (cytosol)

Inositol Metabolism
1. Methylmalonate-semialdehyde dehydrogenase (malonic semialdehyde) (MMSAD3), EC 1.2.1.27
   CoA + Malonate semialdehyde + NAD+ => Acetyl-CoA + CO2 + NADH  (cytosol)

Mannitol Metabolism
1. Mannitol dehydrogenase (fructose) (MNLDH2), EC 1.1.1.67
   NAD+ + D-Mannitol => D-Fructose + H+ + NADH  (cytosol)
2. Mannitol dehydrogenase (MNLDHr), EC 1.1.1.255
   NAD+ + D-Mannitol <=> H+ + D-Mannose + NADH  (cytosol)

Wood Ljungadhl Pathway
1. 5,10-methylenetetrahydrofolate reductase (Ferredoxin) Electron bifurcating (MTHFR5)
   H+ + 5,10-Methylenetetrahydrofolate + 2 NADH + Ferredoxin (oxidized form 4:2) <=> 5-Methyltetrahydrofolate + 2 NAD+ + Ferredoxin (reduced form 4:2)  (cytosol)

Nicotinate and nicotinamide metabolism
1. NAPRTase (NAPRT), EC 2.4.2.11
   H+ + Nicotinate + 5-Phospho-alpha-D-ribose 1-diphosphate => Nicotinate D-ribonucleotide + Diphosphate  (cytosol)
   Genes: NZ_WBOA01000001_1_30

Other
1. Ammomnium proton dissociation (NH3c)
   H+ + Ammonia <=> Ammonium  (cytosol)
   Genes: none (spontaneous)

Biomass and maintenance functions
1. Nucleoside-triphosphatase (ATP) (NTP1), EC 3.6.4.9
   ATP + H2O => ADP + H+ + Phosphate  (cytosol)
   Genes: NZ_WBOA01000001_1_724 or NZ_WBOA01000001_1_781 or NZ_WBOA01000002_1_133
2. ATP maintenance requirement (ATPM), EC 3.6.1.15, 3.6.1.3, 3.6.1.5
   ATP + H2O => ADP + H+ + Phosphate  (cytosol)
   Genes: none (spontaneous)

Nitrate Reduction Pathway
1. Nitrate reductase (ferredoxin) (NTRARf)
   2 H+ + Nitrate + Ferredoxin (reduced form 4:2) => H2O + Nitrite + Ferredoxin (oxidized form 4:2)  (cytosol)
   Genes: NZ_WBOA01000001_1_578

Nitrite metabolism
1. NTRARz
   Nitrate + Reduced thioredoxin => H2O + Nitrite + Oxidized thioredoxin  (cytosol)

ORN transport
1. Ornithine transport via ABC system (ORNabc), EC 3.6.3.21
   ATP [cytosol] + H2O [cytosol] + Ornithine [extracellular space] => ADP [cytosol] + H+ [cytosol] + Ornithine [cytosol] + Phosphate [cytosol]
   Genes: NZ_WBOA01000004_1_7 or (NZ_WBOA01000002_1_51 and NZ_WBOA01000002_1_52)

Gluconeogenesis
1. Pyruvate dehydrogenase (lipoamide) (PDHa), EC 1.2.4.1
   H+ + Pyruvate + Lipoamide => CO2 + S-Acetyldihydrolipoamide  (cytosol)
   Genes: NZ_WBOA01000001_1_9
2. Pyruvate dehydrogenase (dihydrolipoamide) reversible (PDHbr), EC 2.3.1.12
   CoA + S-Acetyldihydrolipoamide <=> Acetyl-CoA + Dihydrolipoamide  (cytosol)

Phenylalanine metabolism
1. Phenylacetyl-CoA oxygenase/reductase (PHACOAOR)
   H2 + O2 + Phenylacetyl-CoA => 1,2-Dihydroxy-1,2-dihydrophenylacetyl-CoA  (cytosol)
   Genes: NZ_WBOA01000001_1_142

Homogentisate Pathway
1. L-Phenylalanine,tetrahydrobiopterin:oxygen oxidoreductase (4-hydroxylating) Phenylalanine, tyrosine and tryptophan biosynthesis EC:1.14.16.1 (PHETHPTOX)
   O2 + L-Phenylalanine + Tetrahydrobiopterin => H2O + L-Tyrosine + 6,7-Dihydrobiopterin  (cytosol)

Calvin cycle/Pentose phosphate pathway
1. Phosphoribulokinase (PRUK), EC 2.7.1.19
   ATP + D-Ribulose 5-phosphate => ADP + H+ + D-Ribulose 1,5-bisphosphate  (cytosol)

Vitamin B6 metabolism
1. Pyridoxine oxidase (PYDXNO), EC 1.4.3.5
   O2 + Pyridoxine => Hydrogen peroxide + Pyridoxal  (cytosol)

Pyridoxine Metabolism
1. Pyridoxal oxidase (PYDXO), EC 1.4.3.5
   2 Hydrogen peroxide + Pyridoxamine => 2 H2O + Ammonium + 0.5 O2 + Pyridoxal  (cytosol)

Raffinose Metabolism
1. Raffinose hydrolyzing enzyme (RAFH), EC 3.2.1.26
   H2O + Raffinose => D-Fructose + Melibiose  (cytosol)
   Genes: NZ_WBOA01000003_1_17

Alternate Carbon source
1. Raffinose hydrolase (RAFHpp), EC 3.2.1.26
   H2O + Raffinose => D-Fructose + Melibiose  (periplasm)

Carbon fixation
1. Ribulose-bisphosphate carboxylase (RBCh), EC 4.1.1.39
   O2 + D-Ribulose 1,5-bisphosphate => 2-Phosphoglycolate + 3-Phospho-D-glycerate + 2 H+  (cytosol)

Cofactor Metabolism
1. SHCHCS
   Isochorismate + Succinic semialdehyde => 2-Succinyl-6-hydroxy-2,4-cyclohexadiene-1-carboxylate + Pyruvate  (cytosol)

Glycogen and sucrose metabolism
1. Sucrose phosphate synthase (SPS), EC 2.4.1.14
   D-Fructose 6-phosphate + UDPglucose => H+ + Sucrose 6-phosphate + UDP  (cytosol)

Oxidoreduction of electron transfer metabolites
1. Succinyl-coA reductase (NADPH) (SSCOARy), EC 1.2.1.76
   H+ + NADPH + Succinyl-CoA <=> CoA + NADP+ + Succinic semialdehyde  (cytosol)

FUM transport
1. Succinate:fumarate antiporter (SUCFUMt)
   Succinate [cytosol] + Fumarate [extracellular space] <=> Fumarate [cytosol] + Succinate [extracellular space]

Lipopolysaccharide biosynthesis
1. DTDP-4-dehydrorhamnose reductase (TDPDRRr), EC 1.1.1.133
   DTDP-L-rhamnose + NADP+ <=> DTDP-4-dehydro-6-deoxy-L-mannose + H+ + NADPH  (cytosol)
   Genes: NZ_WBOA01000001_1_420

Cofactor and Prosthetic Group Metabolism
1. Hydrogen peroxide reductase (thioredoxin) (THIORDXi), EC 1.11.1.16
   Hydrogen peroxide + Reduced thioredoxin => 2 H2O + Oxidized thioredoxin  (cytosol)
   Genes: NZ_WBOA01000001_1_121 or NZ_WBOA01000005_1_22

Glycine, serine, alanine, and threonine metabolism
1. L-allo-Threonine Aldolase (THRA2i), EC 4.1.2.5
   L-Allo-threonine => Acetaldehyde + Glycine  (cytosol)
   Genes: NZ_WBOA01000002_1_152
2. Threonine aldolase (THRAi), EC 4.1.2.5
   L-Threonine => Acetaldehyde + Glycine  (cytosol)
   Genes: NZ_WBOA01000002_1_152

Nucleotide interconversion
1. TMDSf, EC 2.1.1.45
   DUMP + Reduced FMN + 5,10-Methylenetetrahydrofolate => DTMP + FMN + 5,6,7,8-Tetrahydrofolate  (cytosol)

Tryptophan metabolism
1. Tryptophan transaminase (TRPTA), EC 2.6.1.27
   2-Oxoglutarate + L-Tryptophan <=> L-Glutamate + Indolepyruvate  (cytosol)
   Genes: NZ_WBOA01000001_1_770

Aminosugar metabolism
1. UDP-N-acetyl-D-glucosamine 2-epimerase (Hydrolysis) (UAG2EMA), EC 5.1.3.7
   H2O + UDP-N-acetyl-D-glucosamine => N-Acetyl-D-mannosamine + H+ + UDP  (cytosol)
   Genes: NZ_WBOA01000001_1_916